Caffeine metabolism in Bacillus subtilis (strain BSn5)
Subsystem of Path2Models BMID000000140379, a genome-scale metabolic model of Bacillus subtilis (strain BSn5). It holds 1 reaction and 1 gene.
The model assigns no subsystems; reactions are grouped by the KEGG pathway of their KEGG reaction, so a group may be only a fragment of its pathway. Arrows are two-way because the pipeline did not curate directions.

1. R07981 (MNXR60597_i), EC 1.7.3.3
   2 H2O + 1,3,7-trimethyluric acid + dioxygen <-> CO(2) + hydrogen peroxide + 3,6,8-Trimethylallantoin  (intracellular)
   Genes: BSn5_07115